AB141P03Balanced (celawson87/reverseEcology): polyprenyl synthesis|Nonmevalonate Branch of Isoprenoid Biosynthesis|Isoprenoid Biosynthesis
Organism: an organism or community that the file does not name
5 reactions and 2 genes.

1. ATP: 4-(Cytidine 5'-diphospho)-2-C-methyl-D-erythritol (rxn03908), EC 2.7.1.148
   ATP + 4--cytidine5-diphospho-2-C-methyl-D-erythritol <=> ADP + 2-phospho-4--cytidine5-diphospho-2-C-methyl-D-erythritol  (cytoplasm)
   Genes: kb|g.236179.CDS.55

2. isopentenyl-diphosphate:NAD(P)+ oxidoreductase (rxn04113), EC 1.17.1.2
   H+ + NADPH + 1-Hydroxy-2-methyl-2-butenyl 4-diphosphate => H2O + NADP + Isopentenyldiphosphate  (cytoplasm)
   Genes: kb|g.236179.CDS.83

3. dimethyallyl diphosphate:NADP+ oxidoreductase (rxn04996), EC 1.17.1.2
   H2O + NADP + DMAPP => H+ + NADPH + 1-Hydroxy-2-methyl-2-butenyl 4-diphosphate  (cytoplasm)
   Genes: kb|g.236179.CDS.83

4. 1-hydroxy-2-methyl-2-(E)-butenyl 4-diphosphate reductase (ipdp) (rxn08756), EC 1.17.1.2
   H+ + NADH + 1-Hydroxy-2-methyl-2-butenyl 4-diphosphate => NAD + H2O + Isopentenyldiphosphate  (cytoplasm)
   Genes: kb|g.236179.CDS.83

5. 1-hydroxy-2-methyl-2-(E)-butenyl 4-diphosphate reductase (dmpp) (rxn08352), EC 1.17.1.2
   H+ + NADH + 1-Hydroxy-2-methyl-2-butenyl 4-diphosphate => NAD + H2O + DMAPP  (cytoplasm)
   Genes: kb|g.236179.CDS.83